One subsystem of AGORA2 Enterococcus faecium E6045, a genome-scale metabolic model of Enterococcus faecium E6045, version 2.01: 12 reactions and 11 genes.

1. D-Fructose 1-Phosphate D-Glyceraldehyde-3-Phosphate-Lyase, EC 4.1.2.13
   D-Fructose 1-phosphate <-> Dihydroxyacetone phosphate + D-Glyceraldehyde  (cytosol)
   Genes: OMC_RS10720 or OMC_RS08995

2. Rhamnulose-1-phosphate aldolase, EC 4.1.2.19
   L-Rhamnulose 1-phosphate <-> Dihydroxyacetone phosphate + (S)-lactaldehyde  (cytosol)
   Genes: OMC_RS08575

3. Hexokinase (D-Mannose:ATP), EC 2.7.1.1, 2.7.1.7
   ATP + D-Mannose -> ADP + H+ + D-Mannose 6-phosphate  (cytosol)

4. Mannose-6-Phosphate Isomerase, EC 5.3.1.8
   D-Mannose 6-phosphate <-> D-Fructose 6-phosphate  (cytosol)
   Genes: OMC_RS19065

5. D-Fructose-6-phosphate D-erythrose-4-phosphate-lyase, EC 4.1.2.22
   D-Fructose 6-phosphate + phosphate -> Acetyl phosphate + D-Erythrose 4-phosphate + H2O  (cytosol)
   Genes: OMC_RS15620

6. mannitol-1-phosphate 5-dehydrogenase, EC 1.1.1.17
   D-Mannitol 1-phosphate + NAD+ <-> D-Fructose 6-phosphate + H+ + NADH  (cytosol)
   Genes: OMC_RS19105

7. sorbitol-6-phosphate dehydrogenase, EC 1.1.1.140
   NAD+ + D-Sorbitol 6-phosphate <-> D-Fructose 6-phosphate + H+ + NADH  (cytosol)
   Genes: OMC_RS14995

8. Phosphomannomutase, EC 5.4.2.8
   D-Mannose 1-phosphate <-> D-Mannose 6-phosphate  (cytosol)
   Genes: OMC_RS09710

9. Hexokinase (D-Fructose:ATP), EC 2.7.1.1, 2.7.1.4
   ATP + D-Fructose -> ADP + D-Fructose 6-phosphate + H+  (cytosol)

10. Alpha-galactosidase (EC 3.2.1.22)
   H2O + mannotriose (beta-1,4) <-> D-Galactose + Melibiose  (cytosol)
   Genes: OMC_RS15295

11. L-rhamnose isomerase, EC 5.3.1.14
   L-Rhamnose <-> L-Rhamnulose  (cytosol)
   Genes: OMC_RS08570

12. rhamnulokinase, EC 2.7.1.5
   ATP + L-Rhamnulose -> ADP + H+ + L-Rhamnulose 1-phosphate  (cytosol)
   Genes: OMC_RS08565

Subsystem: Fructose and mannose metabolism